Reactions with no subsystem in an organism or community that the file does not name (part 6 of 6)
Subsystem of Acinetobacter (asaldivar93/cobra), a genome-scale metabolic model of an organism or community that the file does not name. It holds 1197 reactions and 2760 genes.

976. _THYKI_RXN
   Thymidine + ATP <=> H+ + DTMP + ADP  (cytosol)
   Genes: G-15530 or HS09420 or HS09657 or AT5G23070 or AT3G07800 or GJAJ-5254 or EG10994

977. _UDPREDUCT_RXN
   UDP + Reduced thioredoxin => DUDP + Oxidized thioredoxin + H2O  (cytosol)
   Genes: HS10398 or HS09541 or AT3G23580 or AT2G21790 or YER070W or YGR180C or YJL026W or EG10661 or EG10660

978. _ADPREDUCT_RXN
   ADP + Reduced thioredoxin => DADP + Oxidized thioredoxin + H2O  (cytosol)
   Genes: HS10398 or HS09541 or AT3G23580 or AT2G21790 or YER070W or YGR180C or YJL026W or EG10661 or EG10660

979. _RXN0_747
   ADP + Reduced-NrdH-Proteins <=> DADP + Oxidized-NrdH-Proteins + H2O  (cytosol)
   Genes: G-10550 or G-10551 or EG12381 or EG20257

980. _RXN0_748
   GDP + Reduced-NrdH-Proteins <=> DGDP + Oxidized-NrdH-Proteins + H2O  (cytosol)
   Genes: G-10550 or G-10551 or EG12381 or EG20257

981. _GDPREDUCT_RXN
   GDP + Reduced thioredoxin => DGDP + Oxidized thioredoxin + H2O  (cytosol)
   Genes: HS10398 or HS09541 or AT3G23580 or AT2G21790 or YER070W or YGR180C or YJL026W or EG10661 or EG10660

982. _41186_RXN
   H+ + L-2,4-Diaminobutanoate => 1,3-DIAMINOPROPANE + CO2  (cytosol)
   Genes: G-11912 or G-9 or G-12135 or G-58272

983. _RXN_7746
   H+ + (2S)-2-methyl-3-oxobutanedioic acid => 2-Oxobutanoate + CO2  (cytosol)

984. _RXN0_5114
   O-Phospho-L-serine + H2O => L-Serine + Phosphate  (cytosol)
   Genes: AT1G18640 or HS07370 or EG10727 or EG11934 or EG10945

985. _RXN_961
   D-Ribulose 1,5-bisphosphate + O2 => 2-Phosphoglycolate + 3-Phospho-D-glycerate + 2 H+  (cytosol)
   Genes: AT5G38430 or AT1G67090 or AT5G38410 or ATCG00490 or AT5G38420 or G-526 or G-527

986. _GPH_RXN
   2-Phosphoglycolate + H2O => Glycolate + Phosphate  (cytosol)
   Genes: AT5G47760 or AT5G36790 or AT5G36700 or EG10727 or EG11871

987. _RXN_969
   Glycolate + O2 => Glyoxylate + Hydrogen peroxide  (cytosol)
   Genes: AT3G14420

988. _RXN_10011
   CPD-10767 + H2O => CPD-10768 + Phosphate  (cytosol)

989. _RXN0_1402
   Alpha-D-Ribose 1-phosphate + ATP => ADP + 1,5-di-O-phosphonato-alpha-D-ribofuranose + H+  (cytosol)

990. _PHOSPHORIBOKINASE_RXN
   D-Ribose 5-phosphate + ATP <=> ADP + 1,5-di-O-phosphonato-alpha-D-ribofuranose + H+  (cytosol)

991. _R321_RXN
   Precorrin 3 A + O2 + NADH + H+ <=> Precorrin 3B + H2O + NAD+  (cytosol)
   Genes: G-510 or G-11340

992. _5412_RXN
   H+ + Precorrin 8 <=> Hydrogenobyrinate  (cytosol)
   Genes: G-490

993. _RXN_9234
   2-[(2E,6E,10E,14E,18E,22E,26E,30E,34E)-3,7,11,15,19,23,27,31,35,39-decamethyltetraconta-2,6,10,14,18,22,26,30,34,38-decaen-1-yl]-6-methoxyphenol + O2 + NADPH + H+ => 2-[(2E,6E,10E,14E,18E,22E,26E,30E,34E)-3,7,11,15,19,23,27,31,35,39-decamethyltetraconta-2,6,10,14,18,22,26,30,34,38-decaen-1-yl]-6-methoxybenzene-1,4-diol + H2O + NADP+  (cytosol)
   Genes: G-55029

994. _RXN_9241
   2-methoxy-6-(all-trans-nonaprenyl)phenol + O2 + NADPH + H+ => 2-methoxy-6-[(2E,6E,10E,14E,18E,22E,26E,30E)-3,7,11,15,19,23,27,31,35-nonamethylhexatriaconta-2,6,10,14,18,22,26,30,34-nonaen-1-yl]benzene-1,4-diol + H2O + NADP+  (cytosol)
   Genes: G-55023

995. _RXN_9226
   2-[(2E,6E,10E,14E,18E,22E)-3,7,11,15,19,23,27-heptamethyloctacosa-2,6,10,14,18,22,26-heptaen-1-yl]-6-methoxyphenol + O2 + NADPH + H+ => 2-[(2E,6E,10E,14E,18E,22E)-3,7,11,15,19,23,27-heptamethyloctacosa-2,6,10,14,18,22,26-heptaen-1-yl]-6-methoxybenzene-1,4-diol + H2O + NADP+  (cytosol)

996. _13154_RXN
   Precorrin 6A + NADPH + H+ <=> Precorrin 6B + NADP+  (cytosol)
   Genes: G-488

997. _4_HYDROXYBUTYRATE_DEHYDROGENASE_RXN
   Succinic semialdehyde + NADH + H+ => Gamma-hydroxybutyrate + NAD+  (cytosol)
   Genes: G-10251 or G-10272 or EG11847

998. _SUCCINATE_SEMIALDEHYDE_DEHYDROGENASE_RXN
   NAD+ + Succinic semialdehyde + H2O => NADH + 2 H+ + Succinate  (cytosol)
   Genes: AT1G79440 or HS03550 or G-11940 or G-58243 or EG10036 or G6811

999. _SUCCDIAMINOPIMDESUCC_RXN
   H2O + N-Succinyl-LL-2,6-diaminoheptanedioate => LL-2,6-Diaminoheptanedioate + Succinate  (cytosol)
   Genes: G-4921 or EG10208

1000. _RXN_4821
   H+ + (2S)-2,3,4,5-tetrahydropyridine-2,6-dicarboxylate + H2O => (2S)-2-amino-6-oxoheptanedioic acid  (cytosol)

1001. _12113_RXN
   3-Phospho-D-glyceroyl phosphate + NADPH + H+ => Glyceraldehyde 3-phosphate + Phosphate + NADP+  (cytosol)
   Genes: AT3G26650

1002. _RXN0_6575
   H+ + 6-carboxy-5,6,7,8-tetrahydropterin => 7-deaza-7-carboxyguanine + Ammonia  (cytosol)
   Genes: BSU13740

1003. _RXN_12093
   7-deaza-7-carboxyguanine + Ammonia + ATP <=> H+ + 7-cyano-7-carbaguanine + ADP + Phosphate + H2O  (cytosol)
   Genes: BSU13720 or G6245

1004. _RXN0_4022
   7-cyano-7-carbaguanine + 2 NADPH + 3 H+ <=> 7-aminomethyl-7-deazaguanine + 2 NADP+  (cytosol)
   Genes: G7452

1005. _ACYLCOADEHYDROG_RXN
   2,3,4-saturated fatty acyl CoA(4-) + ETF-Oxidized + H+ => 2,3-trans-enoyl CoA + ETF-Reduced  (cytosol)
   Genes: G6105

1006. _ENOYL_COA_HYDRAT_RXN
   2,3-trans-enoyl CoA + H2O => (S)-3-Hydroxyacyl-CoA  (cytosol)
   Genes: G-9338 or AT4G29010 or HS03720 or HS05132 or G1G01-2277 or G7212 or EG10279

1007. _OHBUTYRYL_COA_EPIM_RXN
   (3R)-3-Hydroxyacyl-CoA <=> (S)-3-Hydroxyacyl-CoA  (cytosol)
   Genes: G-9338 or G1G01-2277 or G7212 or EG10279

1008. _OHACYL_COA_DEHYDROG_RXN
   (S)-3-Hydroxyacyl-CoA + NAD+ => 3-Oxoacyl-CoA + NADH + H+  (cytosol)
   Genes: G-9338 or HS01071 or HS06563 or HS03720 or AT3G06860 or G1G01-2277 or G7212 or EG10279

1009. _KETOACYLCOATHIOL_RXN
   3-Oxoacyl-CoA + CoA => 2,3,4-saturated fatty acyl CoA(4-) + Acetyl-CoA  (cytosol)
   Genes: G-2292 or AT2G33150 or HS00752 or HS09539 or HS03991 or HS06436 or YIL160C or G1G01-2278 or G7213 or EG10278 Closed in the default model.

1010. _ACYLCOASYN_RXN
   2,3,4-saturated fatty acid(1-) + CoA + ATP <=> 2,3,4-saturated fatty acyl CoA(4-) + Diphosphate + AMP  (cytosol)
   Genes: AT3G05970 or AT5G27600 or HS07766 or HS06695 or HS05377 or HS02532 or HS00935 or HS01349 or HS15193 or HS04703 or YER015W or EG12357 or EG11530

1011. _ENOYL_COA_DELTA_ISOM_RXN
   cis-3-Enoyl-CoA <=> 2,3-trans-enoyl CoA  (cytosol)
   Genes: G-9338 or YLR284C or HS03615 or G1G01-2277 or G7212 or EG10279

1012. _RXN_13615
   Decanoyl CoA + ETF-Oxidized + H+ => Trans-Dec-2-enoyl-CoA + ETF-Reduced  (cytosol)
   Genes: G-15308 or HS04089

1013. _RXN_13616
   Trans-Dec-2-enoyl-CoA + H2O => (S)-3-Hydroxydecanoyl-CoA  (cytosol)
   Genes: G-15310

1014. _RXN_12490
   (S)-3-Hydroxydecanoyl-CoA + NAD+ => 3-Oxodecanoyl-CoA + NADH + H+  (cytosol)
   Genes: G-15310

1015. _RXN_13617
   3-Oxodecanoyl-CoA + CoA => Octanoyl-CoA (n-C8:0CoA) + Acetyl-CoA  (cytosol)
   Genes: G-15309

1016. _RXN1_42
   (3R)-3-Hydroxybutanoyl-CoA <=> CoA + PHB  (cytosol)
   Genes: G-9970 or G6751

1017. _31175_RXN
   PHB + H2O => (R)-3-Hydroxybutanoate  (cytosol)
   Genes: G-12287

1018. _3_HYDROXYBUTYRATE_DEHYDROGENASE_RXN
   (R)-3-Hydroxybutanoate + NAD+ => Acetoacetate + NADH + H+  (cytosol)
   Genes: HS08987 or HS08579

1019. _ISOLEUCINE__TRNA_LIGASE_RXN
   TRNA(Ile) + L-Isoleucine + ATP <=> L-Isoleucyl-tRNA(Ile) + Diphosphate + AMP  (cytosol)
   Genes: EG10492

1020. _HISTIDPHOS_RXN
   L-Histidinol phosphate + H2O => L-Histidinol + Phosphate  (cytosol)
   Genes: G-10904 or AT4G39120 or G18NG-10362 or EG10727 or EG10445

1021. _HISTOLDEHYD_RXN
   L-Histidinol + NAD+ <=> H+ + (2S)-2-amino-3-(1H-imidazol-4-yl)propanal + NADH  (cytosol)
   Genes: EG10447

1022. _HISTALDEHYD_RXN
   (2S)-2-amino-3-(1H-imidazol-4-yl)propanal + NAD+ + H2O => 2 H+ + L-Histidine + NADH  (cytosol)
   Genes: EG10447

1023. _HISTIDINE_AMMONIA_LYASE_RXN
   L-Histidine <=> Ammonia + Urocanate  (cytosol)
   Genes: G-9038 or G-9037 or HS01466

1024. _UROCANATE_HYDRATASE_RXN
   Urocanate + H2O => 3-(5-oxo-1,4-dihydroimidazol-4-yl)propanoic acid  (cytosol)
   Genes: G-303 or G-9042

1025. _IMIDAZOLONEPROPIONASE_RXN
   3-(5-oxo-1,4-dihydroimidazol-4-yl)propanoic acid + H2O <=> N-Formimidoyl-L-glutamate  (cytosol)
   Genes: G-304 or G-9043

1026. _FORMIMINOGLUTAMATE_DEIMINASE_RXN
   H2O + N-Formimidoyl-L-glutamate <=> Ammonia + N-Formyl-L-glutamate  (cytosol)
   Genes: G-9040

1027. _N_FORMYLGLUTAMATE_DEFORMYLASE_RXN
   N-Formyl-L-glutamate + H2O => L-Glutamate + Formate  (cytosol)
   Genes: G-9041

1028. _HISTIDINE__TRNA_LIGASE_RXN
   TRNA(His) + L-Histidine + ATP <=> L-Histidyl-tRNA(His) + Diphosphate + AMP  (cytosol)
   Genes: EG10453

1029. _ARGINASE_RXN
   H2O + L-Arginine => Urea + Ornithine  (cytosol)
   Genes: G-288 or HS04231 or HS01388 or YPL111W or G-9005 or AT4G08900 or G-11434 or G-11435

1030. _ARGININE__TRNA_LIGASE_RXN
   TRNA(Arg) + L-Arginine + ATP <=> L-Arginyl-tRNA(Arg) + Diphosphate + AMP  (cytosol)
   Genes: EG10071

1031. _ARGDECARBOX_RXN
   H+ + L-Arginine => CO2 + Agmatine  (cytosol)
   Genes: G-273 or G-7 or G-11428 or G-11429 or G-11430 or G-11431 or G-11432 or G-14582 or G-15131 or HS06971 or EG11501 or EG10959

1032. _AGMATIN_RXN
   H2O + Agmatine => Urea + Putrescine  (cytosol)
   Genes: G-274 or HS04051 or EG10960

1033. _11139_RXN
   L-Malate + NAD+ => Pyruvate + CO2 + NADH  (cytosol)
   Genes: EG10948 or G-44091 or G-17799 or YKL029C

1034. _MALIC_NADP_RXN
   L-Malate + NADP+ => Pyruvate + CO2 + NADPH  (cytosol)
   Genes: G7293 or me1

1035. _MALATE__COA_LIGASE_RXN
   L-Malate + CoA + ATP <=> Phosphate + (3S)-3-Carboxy-3-hydroxypropanoyl-CoA + ADP  (cytosol)
   Genes: G-3284 or G-3285

1036. _AIRCARBOXY_RXN
   5-Aminoimidazole ribonucleotide + CO2 => 5-amino-1-(5-phospho-D-ribosyl)imidazole-4-carboxylate + 2 H+  (cytosol)
   Genes: YOR128C or HS05155

1037. _RXN_8505
   4 Hydroxyphenylacetic acid + O2 + FADH2 => H+ + 3-4-Dihydroxyphenylacetate + H2O + FAD  (cytosol)
   Genes: G-2001

1038. _1131115_RXN
   O2 + 3-4-Dihydroxyphenylacetate => H+ + trans,cis-5-Carboxymethyl-2-hydroxymuconate semialdehyde  (cytosol)
   Genes: G-2003 or G-9767

1039. _CHMS_DEHYDROGENASE_RXN
   trans,cis-5-Carboxymethyl-2-hydroxymuconate semialdehyde + NAD+ + H2O => 2 H+ + 5-Carboxymethyl-2-hydroxymuconate + NADH  (cytosol)
   Genes: G-2004

1040. _53310_RXN
   5-Carboxymethyl-2-hydroxymuconate <=> (2R,3E)-5-oxopent-3-ene-1,2,5-tricarboxylate  (cytosol)
   Genes: G-2005

1041. _41168_RXN
   H+ + (2R,3E)-5-oxopent-3-ene-1,2,5-tricarboxylate => (3Z)-6-oxohept-3-enedioate + CO2  (cytosol)
   Genes: G-1961

1042. _HYDROXYHEPTA_DIENEDIOATE_HYDROXY_RXN
   (3Z)-6-oxohept-3-enedioate + H2O <=> (4S)-4-hydroxy-2-oxoheptanedioate  (cytosol)
   Genes: G-2006

1043. _GLUCONOLACT_RXN
   D Glucono 1 5 lactone + H2O => H+ + D-Gluconate  (cytosol)
   Genes: G-10110

1044. _GLUCONOKIN_RXN
   ATP + D-Gluconate => H+ + 6-Phospho-D-gluconate + ADP  (cytosol)
   Genes: HS14230 or EG12629 or EG12152

1045. _GLUCONATE_5_DEHYDROGENASE_RXN
   5-Dehydro-D-gluconate + NADH + H+ <=> D-Gluconate + NAD+  (cytosol)
   Genes: G7892

1046. _GALACTARDEHYDRA_RXN
   D-Galactarate => 5 Dehydro 4 deoxy D glucarate + H2O  (cytosol)
   Genes: EG12522

1047. _GALACTUROISOM_RXN
   D-Galacturonate <=> D-Tagaturonate  (cytosol)
   Genes: G-15952 or G81

1048. _ALTRO_OXIDOREDUCT_RXN
   H+ + NADH + D-Tagaturonate <=> NAD+ + D-Altronate  (cytosol)
   Genes: EG11065

1049. _ALTRODEHYDRAT_RXN
   D-Altronate => H2O + 2-Dehydro-3-deoxy-D-gluconate  (cytosol)
   Genes: EG12734

1050. _DEOXYGLUCONOKIN_RXN
   2-Dehydro-3-deoxy-D-gluconate + ATP => H+ + 2-Dehydro-3-deoxy-D-gluconate 6-phosphate + ADP  (cytosol)
   Genes: G-3767 or G-12013 or G-15926 or G-15949 or G-44177 or EG12253

1051. _111127_RXN
   (4S)-4,6-Dihydroxy-2,5-dioxohexanoate + NADH + H+ <=> 2-Dehydro-3-deoxy-D-gluconate + NAD+  (cytosol)
   Genes: G-12012 or G-43934 or G-44176 or EG12361

1052. _GLUCARDEHYDRA_RXN
   D-Glucarate => 5 Dehydro 4 deoxy D glucarate + H2O  (cytosol)
   Genes: G-11994 or G-11997 or G7445

1053. _HCAMULTI_RXN
   Phenylpropanoate + NADH + O2 + H+ => Cis-3-(3-carboxyethyl)-3,5-cyclohexadiene-1,2-diol + NAD+  (cytosol)
   Genes: M009 or M015 or G7336 or G7334

1054. _PHENPRODIOLDEHYDROG_RXN
   Cis-3-(3-carboxyethyl)-3,5-cyclohexadiene-1,2-diol + NAD+ => H+ + 3-(2,3-Dihydroxyphenyl)propanoate + NADH  (cytosol)
   Genes: G7335

1055. _1131116_RXN
   3-(2,3-Dihydroxyphenyl)propanoate + O2 => H+ + (2Z,4E)-2-hydroxy-6-oxonona-2,4-dienedioate  (cytosol)
   Genes: M011

1056. _MHPCHYDROL_RXN
   (2Z,4E)-2-hydroxy-6-oxonona-2,4-dienedioate + H2O => (2Z)-2-hydroxypenta-2,4-dienoic acid + Succinate + H+  (cytosol)
   Genes: M012

1057. _MHPHYDROXY_RXN
   H+ + 3-(3-hydroxy-phenyl)propionate + NADH + O2 => 3-(2,3-Dihydroxyphenyl)propanoate + H2O + NAD+  (cytosol)
   Genes: M010

1058. _RXN_5822
   NADP+ + H2O => NAD+ + Phosphate  (cytosol)
   Genes: G-6361 or EG10727

1059. _NADPYROPHOSPHAT_RXN
   NAD+ + H2O => AMP + NMN + 2 H+  (cytosol)
   Genes: YGL067W or G-6321 or G-6341

1060. _RXN_5841
   NMN + H2O <=> N Ribosylnicotinamide + Phosphate  (cytosol)
   Genes: G-6321 or G-6361 or HS05981

1061. _RIBOSYLNICOTINAMIDE_KINASE_RXN
   N Ribosylnicotinamide + ATP => H+ + NMN + ADP  (cytosol)
   Genes: G-6302 or G3O-4113 or EG11335

1062. _NMNNUCLEOSID_RXN
   NMN + H2O => D-Ribose 5-phosphate + Nicotinamide + H+  (cytosol)

1063. _RIBOKIN_RXN
   ATP + D-Ribose <=> D-Ribose 5-phosphate + ADP + H+  (cytosol)
   Genes: AT1G17160 or EG10818

1064. _NICOTINAMID_RXN
   Nicotinamide + H2O => Ammonia + Nicotinate  (cytosol)
   Genes: YGL037C or G-11947 or EG11135

1065. _2771_RXN
   H+ + NMN + ATP <=> NAD+ + Diphosphate  (cytosol)
   Genes: G-6301 or G-6302 or G-9458 or YLR328W or YGR010W or HS10701 or HS08173 or HS08953 or EG11335

1066. _GDPKIN_RXN
   GDP + ATP <=> GTP + ADP  (cytosol)
   Genes: HS04463 or HS00300 or AT4G09320 or YKL067W or EG10650 or EG10032

1067. _GDPPYPHOSKIN_RXN
   ATP + GDP => AMP + Guanosine 3',5'-bis(diphosphate) + H+  (cytosol)
   Genes: EG10966 or EG10835

1068. _PPGPPSYN_RXN
   Guanosine 3',5'-bis(diphosphate) + H2O => Diphosphate + GDP  (cytosol)
   Genes: EG10966

1069. _GTPPYPHOSKIN_RXN
   ATP + GTP <=> Guanosine 3'-diphosphate 5'-triphosphate + AMP + H+  (cytosol)
   Genes: EG10835

1070. _RXN0_6427
   Guanosine 3'-diphosphate 5'-triphosphate + H2O => GTP + Diphosphate  (cytosol)
   Genes: EG10966

1071. _PPPGPPHYDRO_RXN
   H2O + Guanosine 3'-diphosphate 5'-triphosphate => H+ + Phosphate + Guanosine 3',5'-bis(diphosphate)  (cytosol)
   Genes: EG10413

1072. _4_CARBOXYMUCONOLACTONE_DECARBOXYLASE_RXN
   H+ + (2R)-2-(carboxymethyl)-5-oxo-2,5-dihydrofuran-2-carboxylic acid => CO2 + 5-Oxo-4,5-dihydrofuran-2-acetate  (cytosol)
   Genes: G-2288

1073. _5512_RXN
   (2R)-2-(carboxymethyl)-5-oxo-2,5-dihydrofuran-2-carboxylic acid => H+ + Cis,cis-Butadiene-1,2,4-tricarboxylate  (cytosol)
   Genes: G-2287 or G-10852

1074. _RXN_2401
   Benzoyl-CoA + NADPH + H+ + O2 <=> 2,3-epoxy-2,3-dihydrobenzoyl-CoA + NADP+ + H2O  (cytosol)
   Genes: G-2242 or G-2241

1075. _RXN_11054
   2,3-epoxy-2,3-dihydrobenzoyl-CoA + 2 H2O => 3'-phosphoadenosine 5'-{3-[(3R)-3-hydroxy-2,2-dimethyl-4-oxo-4-({3-[(2-{[(3Z)-6-oxohex-3-enoyl]sulfanyl}ethyl)amino]-3-oxopropyl}amino)butyl] dihydrogen diphosphate} + Formate + H+  (cytosol)
   Genes: G-11804

1076. _RXN_11053
   3'-phosphoadenosine 5'-{3-[(3R)-3-hydroxy-2,2-dimethyl-4-oxo-4-({3-[(2-{[(3Z)-6-oxohex-3-enoyl]sulfanyl}ethyl)amino]-3-oxopropyl}amino)butyl] dihydrogen diphosphate} + NADP+ + H2O => 3'-phosphoadenosine 5'-{3-[(3R)-4-({3-[(2-{[(3Z)-5-carboxypent-3-enoyl]sulfanyl}ethyl)amino]-3-oxopropyl}amino)-3-hydroxy-2,2-dimethyl-4-oxobutyl] dihydrogen diphosphate} + NADPH + 2 H+  (cytosol)
   Genes: G-11807

1077. _RXN_13202
   Ammonia + 2 ATP + Bicarbonate => 2 ADP + Carbamoyl phosphate + 2 H+ + Phosphate  (cytosol)
   Genes: HS00415

1078. _RXN_9555
   Cis-octadec-11-enoyl-[acyl-carrier protein] (n-C18:1) + H2O <=> (11Z)-octadec-11-enoate + Acyl carrier protein + H+  (periplasm)
   Genes: EG11542

1079. _GTP_CYCLOHYDRO_I_RXN
   GTP + H2O => H+ + Formate + (2R,3S)-3-(2-amino-4-oxo-3,4,7,8-tetrahydropteridin-6-yl)-2,3-dihydroxypropyl tetrahydrogen triphosphate  (cytosol)
   Genes: G-6781 or AT3G07270 or HS05586 or BSU22780 or G-17940 or EG11375

1080. _H2NEOPTERINP3PYROPHOSPHOHYDRO_RXN
   (2R,3S)-3-(2-amino-4-oxo-3,4,7,8-tetrahydropteridin-6-yl)-2,3-dihydroxypropyl tetrahydrogen triphosphate + H2O => H+ + Dihydroneopterin monophosphate + Diphosphate  (cytosol)
   Genes: G-10191 or AT1G68760 or EG11138

1081. _DIHYDRONEOPTERIN_MONO_P_DEPHOS_RXN
   Dihydroneopterin monophosphate + H2O => Dihydroneopterin + Phosphate  (cytosol)

1082. _H2NEOPTERINALDOL_RXN
   Dihydroneopterin => Glycolaldehyde + 6-hydroxymethyl dihydropterin  (cytosol)
   Genes: G-6762 or AT3G11750 or G-15928 or G-34501 or EG11673

1083. _H2PTERIDINEPYROPHOSPHOKIN_RXN
   6-hydroxymethyl dihydropterin + ATP <=> H+ + 6-hydroxymethyl-dihydropterin pyrophosphate + AMP  (cytosol)
   Genes: G-6819 or G-15929 or G-34502 or EG11374

1084. _ALDOSE1EPIM_RXN
   Beta D-Galactose <=> D-Galactose  (cytosol)
   Genes: G-4582 or G-4661 or HS07125 or EG11698

1085. _GALACTOKIN_RXN
   D-Galactose + ATP => H+ + Alpha-D-Galactose 1-phosphate + ADP  (cytosol)
   Genes: G-182 or AT3G06580 or G-12066 or HS03112 or EG10363

1086. _RXN_16475
   5 Dehydro 4 deoxy D glucuronate => (3R,4S)-2,3,4-trihydroxy-3,4-dihydro-2H-pyran-6-carboxylic acid  (cytosol)

1087. _53117_RXN
   5 Dehydro 4 deoxy D glucuronate <=> (4S)-4,6-Dihydroxy-2,5-dioxohexanoate  (cytosol)
   Genes: G-14833 or G-43933 or G7463

1088. _RXN_10040
   3-hydroxycinnamic acid + O2 + NADH + H+ => 2,3-dihydroxicinnamic acid + H2O + NAD+  (cytosol)
   Genes: M010

1089. _RXN_12073
   2,3-dihydroxicinnamic acid + O2 => 2-Hydroxy-6-ketononatrienedioate + H+  (cytosol)
   Genes: M011

1090. _RXN_12070
   2-Hydroxy-6-ketononatrienedioate + H2O => (2Z)-2-hydroxypenta-2,4-dienoic acid + Fumarate + H+  (cytosol)
   Genes: M012

1091. _RXN_12072
   Trans-Cinnamate + NADH + O2 + H+ => 3-[(5R,6S)-5,6-dihydroxycyclohexa-1,3-dien-1-yl]prop-2-enoic acid + NAD+  (cytosol)
   Genes: M009 or M015 or G7336 or G7334

1092. _RXN_12071
   3-[(5R,6S)-5,6-dihydroxycyclohexa-1,3-dien-1-yl]prop-2-enoic acid + NAD+ => 2,3-dihydroxicinnamic acid + NADH + H+  (cytosol)
   Genes: G7335

1093. _RXN_12171
   Phosphate + Linear maltodextrin => 1-O-phosphono-alpha-D-glucopyranose  (cytosol)
   Genes: G-12579

1094. _RXN_12190
   starch + H2O <=> Linear maltodextrin + Maltose + D-Glucose  (extracellular)
   Genes: G-12577

1095. _RXN_13614
   1-nonanecarboxylate + ATP + CoA => Decanoyl CoA + AMP + Diphosphate  (cytosol)
   Genes: G-15306 or G-15307

1096. _DEOXYCYTIDINE_KINASE_RXN
   Deoxycytidine + ATP => DCMP + ADP  (cytosol)
   Genes: HS08100 or BSU00140 or AT1G72040

1097. _RXN_7913
   ATP + DCMP => ADP + DCDP  (cytosol)
   Genes: HS08663 or AT5G26667 or G-180 or EG11265

1098. _CYTIDEAM_RXN
   H+ + H2O + Deoxycytidine => Deoxyuridine + Ammonia  (cytosol)
   Genes: HS08334 or AT2G19570 or YLR245C or BSU25300 or EG10137

1099. _DURIDKI_RXN
   Deoxyuridine + ATP => H+ + DUMP + ADP  (cytosol)
   Genes: G-15530 or HS09420 or HS09657 or AT5G23070 or AT3G07800 or AT1G72040 or GJAJ-5254 or EG10994

1100. _ADENYL_KIN_RXN
   AMP + ATP => 2 ADP  (cytosol)
   Genes: HS07943 or YDR226W or AT5G60340 or EG10032

1101. _GTP_CYCLOHYDRO_II_RXN
   GTP + 3 H2O => 2,5-Diamino-6-(ribosylamino)-4-(3H)-pyrimidinone 5'-phosphate + Formate + Diphosphate + 2 H+  (cytosol)
   Genes: YBL033C or AT5G64300 or G-34500 or G-58286 or EG11331

1102. _RXN_15730
   2,5-Diamino-6-(ribosylamino)-4-(3H)-pyrimidinone 5'-phosphate => Dihydroneopterin monophosphate + H2O  (cytosol)
   Genes: G-34499

1103. _RIBOFLAVINSYNDEAM_RXN
   H+ + H2O + 2,5-Diamino-6-(ribosylamino)-4-(3H)-pyrimidinone 5'-phosphate <=> 5-Amino-6-(5'-phosphoribosylamino)uracil + Ammonia  (cytosol)
   Genes: AT4G20960 or G-58287 or EG11321

1104. _RIBOFLAVINSYNREDUC_RXN
   5-Amino-6-(5'-phosphoribosylamino)uracil + NADPH + H+ <=> 5-Amino-6-(5'-phosphoribitylamino)uracil + NADP+  (cytosol)
   Genes: G-15493 or G-58287 or EG11321

1105. _RIBOPHOSPHAT_RXN
   5-Amino-6-(5'-phosphoribitylamino)uracil + H2O => 4-(1-D-Ribitylamino)-5-aminouracil + Phosphate  (cytosol)
   Genes: BSU04040 or G6442 or EG11202

1106. _RXN_9533
   (R)-3-Hydroxydodecanoyl-[acyl-carrier protein] <=> Trans-Dodec-2-enoyl-[acyl-carrier protein] + H2O  (cytosol)
   Genes: G185E-6762 or G-44009 or G66-33210 or EG11284

1107. _RXN_16614
   Trans-Dodec-2-enoyl-[acyl-carrier protein] <=> 3Z-dodec-3-enoyl-ACPs  (cytosol)
   Genes: G-44009

1108. _RXN0_5225
   N-(N-acetyl-4-O-(2-(acetylamino)-2-deoxy-beta-D-glucopyranosyl)-1,6-anhydro-beta-muramoyl)-L-alanyl-D-gamma-glutamyl-(6R)-6-carboxy-L-lysyl-D-alanine + H2O <=> N-Acetyl-D-glucosamine(anhydrous)N-Acetylmuramic acid + CPD0-1082  (cytosol)
   Genes: G-55111 or G6452 or EG10041

1109. _RXN0_5226
   N-Acetyl-D-glucosamine(anhydrous)N-Acetylmuramic acid + H2O <=> 2-Acetamido-2-deoxy-D-glucose + (2R)-2-{[(1R,2S,3R,4R,5R)-4-(acetylamino)-2-hydroxy-6,8-dioxabicyclo[3.2.1]oct-3-yl]oxy}propanoic acid  (cytosol)
   Genes: G-55108 or G6567

1110. _RXN0_4621
   (2R)-2-{[(1R,2S,3R,4R,5R)-4-(acetylamino)-2-hydroxy-6,8-dioxabicyclo[3.2.1]oct-3-yl]oxy}propanoic acid + ATP + H2O <=> H+ + N-acetylmuramate 6-phosphate + ADP  (cytosol)
   Genes: G-55107 or G6880

1111. _RXN0_4641
   N-acetylmuramate 6-phosphate + H2O => N-Acetyl-D-glucosamine 6-phosphate + D-Lactate  (cytosol)
   Genes: G7263

1112. _NAG6PDEACET_RXN
   N-Acetyl-D-glucosamine 6-phosphate + H2O => D-Glucosamine 6-phosphate + Acetate  (cytosol)
   Genes: G-9982 or G-14699 or EG10632

1113. _RXN0_6485
   H2O => CPD0-2350 + CPD0-2352  (cytosol)
   Genes: EG10859

1114. _RXN0_6481
   CPD0-2352 + Phosphate => CPD0-2354 + Ribonucleoside diphosphate  (cytosol)

1115. _RXN0_6483
   CPD0-2352 <=> CPD0-2354 + ribonucleoside 5'-monophosphate  (cytosol)
   Genes: EG11547 or EG10858

1116. _RXN0_6480
   CPD0-2354 + H2O => an uncharged tRNA + a tRNA fragment  (cytosol)
   Genes: EG10862 or EG30069

1117. _31265_RXN
   CPD0-2352 + H2O => CPD0-2353 + a tRNA fragment  (cytosol)
   Genes: EG10862 or EG30069

1118. _RXN0_6484
   CPD0-2353 => an uncharged tRNA + a nucleoside 5'-monophosphate  (cytosol)
   Genes: EG11547 or EG10858

1119. _RXN0_6479
   CPD0-2351 + H2O <=> CPD0-2352 + a nucleoside 5'-monophosphate  (cytosol)
   Genes: EG11620 or EG10743

1120. _RXN0_6482
   CPD0-2353 + Phosphate => an uncharged tRNA + Ribonucleoside diphosphate  (cytosol)

1121. _RXN0_6478
   H2O => CPD0-2350 + CPD0-2351  (cytosol)
   Genes: EG10859

1122. _RXN0_4222
   CPD0-2351 + H2O => CPD0-2354 + ribonucleoside 5'-monophosphate  (cytosol)
   Genes: G7175

1123. _RXN_16685
   CPD-17927 <=> CPD-17985 + Di trans poly cis Undecaprenyl diphosphate + H+  (periplasm)

1124. _RXN_16691
   CPD-17969 <=> CPD-18809 + H+ + Di trans poly cis Undecaprenyl diphosphate  (periplasm)

1125. _RXN_16687
   CPD-17926 <=> CPD-17986 + Di trans poly cis Undecaprenyl diphosphate + H+  (periplasm)

1126. _RXN_16690
   CPD-17947 <=> CPD-17988 + Di trans poly cis Undecaprenyl diphosphate + H+  (periplasm)

1127. _RXN_16689
   CPD-17932 <=> CPD0-2579 + Di trans poly cis Undecaprenyl diphosphate + H+  (periplasm)

1128. _RXN_16688
   CPD-17968 <=> CPD-17987 + Di trans poly cis Undecaprenyl diphosphate + H+  (periplasm)

1129. _RXN_16649
   CPD-17927 + H2O <=> CPD-17926 + D-Alanine  (periplasm)
   Genes: EG10203 or EG10201 or EG11893 or EG12867 or EG10202 or EG10748 or EG10605 or G7265

1130. _RXN_16665
   CPD-17926 + Glycine <=> CPD-17969 + D-Alanine  (periplasm)
   Genes: EG11253

1131. _RXN_16664
   CPD-17926 + H2O <=> CPD-17968 + D-Alanine  (periplasm)
   Genes: EG11253

1132. _RXN_16660
   CPD-17926 + CPD-17931 <=> CPD-17947 + D-Alanine  (periplasm)
   Genes: EG11253 or G6904

1133. _RXN_16659
   CPD-17927 + CPD-17931 <=> CPD-17932 + D-Alanine  (periplasm)
   Genes: EG10748 or EG10605 or EG10341 or EG10606

1134. _RXNMETA_12672
   3'-phosphoadenosine 5'-{3-[(3R)-4-({3-[(2-{[3,8-dioxooct-5-enoyl]sulfanyl}ethyl)amino]-3-oxopropyl}amino)-3-hydroxy-2,2-dimethyl-4-oxobutyl] dihydrogen diphosphate} + NADP+ + H2O => 3-oxo-5,6-dehydrosuberyl-CoA + NADPH + 2 H+  (cytosol)
   Genes: G6708

1135. _RXNMETA_12671
   3'-phosphoadenosine 5'-{3-[(3R)-4-({3-[(2-{[3,8-dioxooct-5-enoyl]sulfanyl}ethyl)amino]-3-oxopropyl}amino)-3-hydroxy-2,2-dimethyl-4-oxobutyl] dihydrogen diphosphate} => 2-oxepin-2(3H)-ylideneacetyl-CoA + H2O  (cytosol)
   Genes: G6708

1136. _RXN0_6510
   2-(1,2-epoxy-1,2-dihydrophenyl)acetyl-CoA <=> 2-oxepin-2(3H)-ylideneacetyl-CoA  (cytosol)
   Genes: G-12262

1137. _RXN_9655
   (R)-3-Hydroxydecanoyl-[acyl-carrier protein] <=> Trans-Dec-2-enoyl-[acyl-carrier protein] + H2O  (cytosol)
   Genes: G185E-6762 or G-44021 or G66-33210 or EG11284 or EG10273

1138. _53314_RXN
   Trans-Dec-2-enoyl-[acyl-carrier protein] <=> Cis-delta-3-decenoyl-ACPs  (cytosol)
   Genes: G-44020 or G-44021 or HP0773 or EG10273

1139. _RXN1G_1151
   2 CPD1G-1353 <=> CPD1G-854 + (Glc)2  (periplasm)
   Genes: G185E-8100 or G185E-6081 or G185E-4246

1140. _RXN1G_1150
   2 CPD1G-1346 <=> CPD1G-853 + (Glc)2  (periplasm)
   Genes: G185E-8100 or G185E-6081 or G185E-4246

1141. _RXN1G_1149
   2 CPD1G-1345 <=> CPD1G-852 + (Glc)2  (periplasm)
   Genes: G185E-8100 or G185E-6081 or G185E-4246

1142. _AMP_DEPHOSPHORYLATION_RXN
   AMP + H2O => Adenosine + Phosphate  (cytosol)
   Genes: HS04074 or HS05981 or EG10727

1143. _TYROSINE__TRNA_LIGASE_RXN
   TRNA(Tyr) + L-Tyrosine + ATP <=> L-Tyrosyl-tRNA(Tyr) + Diphosphate + AMP  (cytosol)
   Genes: EG11043

1144. _LEUCINE__TRNA_LIGASE_RXN
   TRNA(Leu) + L-Leucine + ATP <=> L-Leucyl-tRNA(Leu) + Diphosphate + AMP  (cytosol)
   Genes: EG10532

1145. _BETA_GLUCURONID_RXN
   Acceptor beta-D-glucuronoside + H2O <=> D-Glucuronate + Alcohol  (cytosol)
   Genes: G-58340 or EG11055

1146. _RXN_14693
   D-Glucuronate <=> gluconuronate  (cytosol)

1147. _GLUCUROISOM_RXN
   gluconuronate <=> D-Fructuronate  (cytosol)
   Genes: G-15952 or G81

1148. _MANNONOXIDOREDUCT_RXN
   D-Fructuronate + NADH + H+ <=> D-Mannonate + NAD+  (cytosol)
   Genes: G-15947 or EG20248

1149. _MANNONDEHYDRAT_RXN
   D-Mannonate => H2O + 2-Dehydro-3-deoxy-D-gluconate  (cytosol)
   Genes: G-15948 or EG11066

1150. _111264_RXN
   L-Idonate + NAD+ <=> 5-Dehydro-D-gluconate + NADH + H+  (cytosol)
   Genes: G7893

1151. _GENTISATE_12_DIOXYGENASE_RXN
   2,5-dihydroxybenzoate + O2 => (2Z)-4,6-dioxohept-2-enedioate + H+  (cytosol)
   Genes: G-55119 or G-11272 or G-12238 or G-18033 or G-18034

1152. _MALEYLPYRUVATE_ISOMERASE_RXN
   (2Z)-4,6-dioxohept-2-enedioate <=> 3-Fumarylpyruvate  (cytosol)
   Genes: G-11273 or G18NG-12642

1153. _RXN_10445
   3-Fumarylpyruvate + H2O => H+ + Fumarate + Pyruvate  (cytosol)
   Genes: G-11274 or G-15154

1154. _TOLUENE_4_MONOOXYGENASE_RXN
   Toluene + O2 + NADH + H+ => P-Cresol + H2O + NAD+  (cytosol)
   Genes: G-1761 or G-1762 or G-1764 or G-1767 or G-1766 or G-1765 or G-8708 or G-8707 or G-8706 or G-8703 or G-8704 or G-8705

1155. _AMINEPHEN_RXN
   Phenethylamine + O2 + H2O => Phenylacetaldehyde + Ammonia + Hydrogen peroxide  (cytosol)
   Genes: G-10406 or EG13139

1156. _PHENDEHYD_RXN
   Phenylacetaldehyde + H2O + NAD+ => Phenylacetic acid + NADH + 2 H+  (cytosol)
   Genes: G-11841 or G-38 or G-12088 or G-14769 or HS01061 or G7961

1157. _RXN_10819
   Phenylacetic acid + ATP + CoA <=> Phenylacetyl-CoA + AMP + Diphosphate  (cytosol)
   Genes: G-9384 or G-44233

1158. _RXN0_2042
   Phenylacetyl-CoA + O2 + NADPH + H+ <=> 2-(1,2-epoxy-1,2-dihydrophenyl)acetyl-CoA + NADP+ + H2O  (cytosol)
   Genes: G-12258 or G-12259 or G-12260 or G-12261 or G6710 or G6711 or G6709 or G6713

1159. _SALICYLATE_1_MONOOXYGENASE_RXN
   2 H+ + Salicylate + O2 + NADH => Catechol + CO2 + H2O + NAD+  (cytosol)
   Genes: G-9821 or G-10948 or G-11011

1160. _OHMETPYRKIN_RXN
   ATP + 4-Amino-5-hydroxymethyl-2-methylpyrimidine => H+ + ADP + 4-Amino-2-methyl-5-phosphomethylpyrimidine  (cytosol)
   Genes: AT1G22940 or BSU11710 or G3O-33466 or G3O-34143 or G7259 or G7135

1161. _UDPKIN_RXN
   UDP + ATP <=> UTP + ADP  (cytosol)
   Genes: HS04463 or HS00300 or AT4G09320 or YKL067W or EG10650 or EG10032

1162. _CYTIKIN_RXN
   Cytidine + ATP => CMP + ADP + H+  (cytosol)
   Genes: HS05429 or HS07003 or YNR012W or G-44363 or EG11701

1163. _CYTIDEAM2_RXN
   H+ + H2O + Cytidine => Uridine + Ammonia  (cytosol)
   Genes: AT2G19570 or HS08334 or YLR245C or BSU25300 or EG10137

1164. _URIDINE_NUCLEOSIDASE_RXN
   Uridine + H2O => D-Ribose + Uracil  (cytosol)
   Genes: AT2G36310 or YDR400W or EG11082 or EG12030 or G6358

1165. _SULFATE_ADENYLYLTRANS_RXN
   H+ + Sulfate + ATP => Adenosine 5'-phosphosulfate + Diphosphate  (cytosol)
   Genes: YJR010W or AT3G22890 or AT4G14680 or AT5G43780 or AT1G19920 or G-9568 or G-9596 or G-12367 or G-12420 or G-12421 or HS07544 or HS06566 or G-18001 or G-18002 or EG10194 or EG10186

1166. _ADENYLYLSULFKIN_RXN
   Adenosine 5'-phosphosulfate + ATP <=> H+ + 3'-Phosphoadenylyl sulfate + ADP  (cytosol)
   Genes: YKL001C or AT2G14750 or AT4G39940 or HS07544 or HS06566 or EG10185

1167. _TOLUENE_2_MONOOXYGENASE_RXN
   H+ + Toluene + O2 + NADH => 1-hydroxy-2-methylbenzene + H2O + NAD+  (cytosol)
   Genes: G-8607 or G-8606 or G-8601 or G-8602 or G-8603

1168. _O_CRESOL_METHYLCATECHOL_RXN
   H+ + 1-hydroxy-2-methylbenzene + NADH + O2 => 3-Methylcatechol + NAD+ + H2O  (cytosol)
   Genes: G-8607 or G-8606 or G-8601 or G-8602 or G-8603

1169. _CATECHOL_2_3_DIOXYGENASE_RXN
   3-Methylcatechol + O2 => 2-hydroxy-6-oxo-2,4-heptadienoic acid + H+  (cytosol)
   Genes: G-8622 or G-8728 or G-8829

1170. _2_OH_6_OXOHEPTA_2_4_DIENOATE_HYDR_RXN
   2-hydroxy-6-oxo-2,4-heptadienoic acid + H2O => (2Z)-2-hydroxypenta-2,4-dienoic acid + H+ + Acetate  (cytosol)
   Genes: G-8870

1171. _XYLISOM_RXN
   D-Xylose <=> D-Xylulose  (cytosol)
   Genes: G-14645 or EG11074

1172. _ADDALT_RXN
   H+ + H2O + Deoxyadenosine => Ammonia + Deoxyinosine  (cytosol)
   Genes: HS02191 or EG10030

1173. _PYRIDOXKIN_RXN
   Pyridoxal + ATP => Pyridoxal 5'-phosphate + H+ + ADP  (cytosol)
   Genes: G-15543 or G-15544 or G3O-10 or HS08466 or G6879 or G7259

1174. _PYRAMKIN_RXN
   ATP + Pyridoxamine <=> H+ + ADP + Pyridoxamine 5'-phosphate  (cytosol)
   Genes: G3O-10 or HS08466 or G7259

1175. _PMPOXI_RXN
   O2 + H2O + Pyridoxamine 5'-phosphate => Ammonia + Hydrogen peroxide + Pyridoxal 5'-phosphate  (cytosol)
   Genes: G-15540 or YBR035C or HS03105 or EG11487

1176. _PNKIN_RXN
   ATP + Pyridoxine => H+ + ADP + Pyridoxine 5'-phosphate  (cytosol)
   Genes: G3O-10 or HS08466 or G7259

1177. _LACTALDDEHYDROG_RXN
   L-Lactaldehyde + NAD+ + H2O => L-Lactate + NADH + 2 H+  (cytosol)
   Genes: G-9416 or G-12540 or G-12538 or G-18013 or BSU31220 or EG10035

1178. _NAD_KIN_RXN
   NAD+ + ATP <=> H+ + NADP+ + ADP  (cytosol)
   Genes: AT3G21070 or AT1G21640 or G3O-31684 or G3O-30162 or G3O-34081 or HS00233 or EG12192

1179. _RXN_15838
   Nitrite + 2 H+ + a reduced c-type cytochrome => Nitric oxide + Cytochromes-C-Oxidized + H2O  (periplasm)
   Genes: G-250 Closed in the default model.

1180. _RXN_8506
   NAD+ + FADH2 <=> FAD + NADH + 2 H+  (cytosol)
   Genes: G-11234 or G-11526 or G-80420 or G-80421 or G-80422 or EG10334

1181. _ACYL_COA_DEHYDROGENASE_NADP__RXN
   Palmitoyl-CoA (n-C16:0CoA) => Acyl-CoA  (cytosol)

1182. _RXN0_5224
   Bicarbonate + H+ <=> CO2 + H2O  (cytosol)
   Genes: G-11111 or AT3G01500 or G-43870 or G-43871 or HS05785 or TX72_RS11470 or TX72_RS09430 or TX72_RS01030 or TX72_RS11455 or TX72_RS11460 or TX72_RS11590 or TX72_RS11465 or TX72_RS01040 or TX72_RS01035 or TX72_RS07640 or TX72_RS11390 or TX72_RS10380 or TX72_RS11185 or TX72_RS08620 or TX72_RS08625 or TX72_RS08615 or EG10176 or EG12319

1183. _DM_ATP_cy
   ATP + H2O => ADP + Phosphate + H+  (cytosol)

1184. _ou_CH4
   Methane (_CH4_ou) => Methane (_CH4_ex)  (extracellular)

1185. _ou_METOH
   Methanol (_METOH_ou) <=> Methanol (_METOH_ex)  (extracellular)

1186. _ou_O2
   O2 (_OXYGEN_MOLECULE_ou) => O2 (_OXYGEN_MOLECULE_ex)  (extracellular)

1187. _ou_NO3
   Nitrate (_NITRATE_ou) => Nitrate (_NITRATE_ex)  (extracellular)

1188. _ou_Pi
   Phosphate (_Pi_ou) => Phosphate (_Pi_ex)  (extracellular)

1189. _ou_FE_2
   Fe2+ (_FE_2_ou) => Fe2+ (_FE_2_ex)  (extracellular)

1190. _ou_NA_
   Sodium (_NA__ou) => Sodium (_NA__ex)  (extracellular)

1191. _ou_MG_2
   Magnesium (_MG_2_ou) => Magnesium (_MG_2_ex)  (extracellular)

1192. _ou_CO_2
   Co2+ (_CO_2_ou) => Co2+ (_CO_2_ex)  (extracellular)

1193. _ou_CL_
   Chloride (_CL__ou) => Chloride (_CL__ex)  (extracellular)

1194. _ou_SO4
   Sulfate (_SULFATE_ou) => Sulfate (_SULFATE_ex)  (extracellular)

1195. _RXN_17391
   CPD-17989 => N-(N-acetyl-4-O-(2-(acetylamino)-2-deoxy-beta-D-glucopyranosyl)-1,6-anhydro-beta-muramoyl)-L-alanyl-D-gamma-glutamyl-(6R)-6-carboxy-L-lysyl-D-alanine  (periplasm)
   Genes: EG11373 or EG10950 or EG10246 or G7533 or G7410 or G7457 or G6622

1196. _ALKANE_1_MONOOXYGENASE_RXN
   CH3-[CH2]6-CH3 + O2 + 2 H+ + 2 Reduced rubredoxin <=> 1-Octanol + 2 Oxidized rubredoxin + H2O  (cytosol)
   Genes: G185E-7526 or G185E-7524 or G-109 or G-2904 or G-2902

1197. _RUBREDOXIN__NAD__REDUCTASE_RXN
   NADH + Oxidized rubredoxin <=> NAD+ + Reduced rubredoxin + H+  (cytosol)
   Genes: G-2906 or G-109